Metabolic pathways - Pantoea agglomerans C410P1 (part 6 of 9)
KEGG pathway pagc01100
Organism: Pantoea agglomerans C410P1 (Prokaryotes > Bacteria > Enterobacteria > Pantoea)
Projected from a reference pathway through KEGG orthologs, so not all of it need apply to this organism.

Further reactions
- 5,10-Methylenetetrahydrofolate <=> 5-Methyltetrahydrofolate. 5-Methyltetrahydrofolate + NAD+ <=> 5,10-Methylenetetrahydrofolate + NADH + H+ (R07168, EC 1.5.1.54). Catalysed by methylenetetrahydrofolate reductase (NADH): BEE12_06155.
- L-Lysine <=> Cadaverine. L-Lysine <=> Cadaverine + CO2 (R00462, EC 4.1.1.18). Catalysed by lysine decarboxylase: BEE12_10780.
- Thiamin monophosphate <=> Thiamine. Thiamin monophosphate + H2O <=> Thiamine + Orthophosphate (R02135, EC 3.1.3.100). Catalysed by ribosome biogenesis GTPase / thiamine phosphate phosphatase: BEE12_04510.
- 2-trans,6-trans-Farnesal <=> Farnesoic acid. 2-trans,6-trans-Farnesal + NAD+ + H2O <=> Farnesoic acid + NADH + H+ (R08146, EC 1.2.1.3). Catalysed by aldehyde dehydrogenase (NAD+): BEE12_00085.
- Urate <=> 5-Hydroxyisourate. Urate + NADH + H+ + Oxygen <=> 5-Hydroxyisourate + NAD+ + H2O (R09514, EC 1.14.13.113). Catalysed by FAD-dependent urate hydroxylase: BEE12_16815.
- 5-Hydroxyisourate <=> 5-Hydroxy-2-oxo-4-ureido-2,5-dihydro-1H-imidazole-5-carboxylate. 5-Hydroxyisourate + H2O <=> 5-Hydroxy-2-oxo-4-ureido-2,5-dihydro-1H-imidazole-5-carboxylate (R06601, EC 3.5.2.17). Catalysed by 5-hydroxyisourate hydrolase: BEE12_11000, BEE12_16675, BEE12_19995.
- 5-Hydroxy-2-oxo-4-ureido-2,5-dihydro-1H-imidazole-5-carboxylate <=> (S)-Allantoin. 5-Hydroxy-2-oxo-4-ureido-2,5-dihydro-1H-imidazole-5-carboxylate <=> (S)-Allantoin + CO2 (R06604, EC 4.1.1.97). Catalysed by 2-oxo-4-hydroxy-4-carboxy-5-ureidoimidazoline decarboxylase: BEE12_10995.
- L-Threonine <=> 2-Oxobutanoate. L-Threonine <=> 2-Oxobutanoate + Ammonia (R00996, EC 4.3.1.19). Catalysed by threonine dehydratase: BEE12_06000, BEE12_21810.
- (Gal)1 (GlcNAc)2 (S)1 <=> (Gal)1 (GlcNAc)1 (S)1. G13074 + H2O <=> G01391 + N-Acetyl-D-glucosamine (R07809, EC 3.2.1.52). Catalysed by hexosaminidase: BEE12_09405, BEE12_12885.
- (Gal)1 (GlcNAc)2 (S)2 <=> (Gal)1 (GlcNAc)1 (S)1. G13073 + H2O <=> G01391 + N-Acetyl-D-glucosamine 6-sulfate (R07810, EC 3.2.1.52). Catalysed by hexosaminidase: BEE12_09405, BEE12_12885.
- 7,8-Dihydroneopterin 3'-triphosphate <=> 6-Pyruvoyltetrahydropterin. 7,8-Dihydroneopterin 3'-triphosphate <=> 6-Pyruvoyltetrahydropterin + Triphosphate (R04286, EC 4.2.3.12). Catalysed by 6-pyruvoyltetrahydropterin/6-carboxytetrahydropterin synthase: BEE12_02845.
- Ammonia <=> L-Glutamine. ATP + L-Glutamate + Ammonia <=> ADP + Orthophosphate + L-Glutamine (R00253, EC 6.3.1.2). Catalysed by glutamine synthetase: BEE12_06585.
- (2R)-3-Sulfolactate <=> 3-Sulfopyruvate. (2R)-3-Sulfolactate + NAD+ <=> 3-Sulfopyruvate + NADH + H+ (R07136, EC 1.1.1.37). Catalysed by malate dehydrogenase: BEE12_04525.
- L-Aspartate 4-semialdehyde <=> L-2,4-Diaminobutanoate. L-Glutamate + L-Aspartate 4-semialdehyde <=> 2-Oxoglutarate + L-2,4-Diaminobutanoate (R06977, EC 2.6.1.76). Catalysed by diaminobutyrate-2-oxoglutarate transaminase: BEE12_20125.
- 3-Oxopropanoate <=> Acetyl-CoA. 3-Oxopropanoate + CoA + NAD+ <=> Acetyl-CoA + CO2 + NADH + H+ (R00705, EC 1.2.1.18, 1.2.1.27). Catalysed by malonate-semialdehyde dehydrogenase (acetylating) / methylmalonate-semialdehyde dehydrogenase: BEE12_05585.
- 3-Oxopropanoate <=> Acetyl-CoA. 3-Oxopropanoate + CoA + NADP+ <=> Acetyl-CoA + CO2 + NADPH + H+ (R00706, EC 1.2.1.18). Catalysed by malonate-semialdehyde dehydrogenase (acetylating) / methylmalonate-semialdehyde dehydrogenase: BEE12_05585.
- O-Phospho-L-homoserine <=> L-Threonine. O-Phospho-L-homoserine + H2O <=> L-Threonine + Orthophosphate (R01466, EC 4.2.3.1). Catalysed by threonine synthase: BEE12_10065.
- Reduced FMN <=> FMN. Reduced FMN + NAD+ <=> FMN + NADH + H+ (R05705, EC 1.5.1.39, 1.5.1.41). Catalysed by NAD(P)H-flavin reductase: BEE12_07715; FMN reductase [NAD(P)H]: BEE12_21095.
- Ascorbate <=> L-Ascorbate 6-phosphate. Protein N(pi)-phospho-L-histidine + Ascorbate <=> Protein histidine + L-Ascorbate 6-phosphate (R07671, EC 2.7.1.194). Catalysed by ascorbate PTS system EIIA or EIIAB component: BEE12_16450, cmtB (BEE12_20530); ascorbate PTS system EIIB component: BEE12_16430, BEE12_20535; ascorbate PTS system EIIC component: BEE12_16435, BEE12_20540.
- L-Ribulose 5-phosphate <=> D-Xylulose 5-phosphate (R05850, EC 5.1.3.4). Catalysed by L-ribulose-5-phosphate 4-epimerase: BEE12_17365.
- 1-Dephospho-KDO2-lipid A <=> 1-PEtN-KDO2-lipid A. Phosphatidylethanolamine + 1-Dephospho-KDO2-lipid A <=> Diacylglycerol + 1-PEtN-KDO2-lipid A (R12202, EC 2.7.8.43). Catalysed by lipid A ethanolaminephosphotransferase: BEE12_18570.
- L-Serine <=> Pyruvate. L-Serine <=> Pyruvate + Ammonia (R00220, EC 4.3.1.17, 4.3.1.19). Catalysed by L-serine dehydratase: BEE12_17860; threonine dehydratase: BEE12_06000, BEE12_21810.
- 3-Aminopropanal <=> beta-Alanine. 3-Aminopropanal + NAD+ + H2O <=> beta-Alanine + NADH + H+ (R00904, EC 1.2.1.3). Catalysed by aldehyde dehydrogenase (NAD+): BEE12_00085.
- 8-Amino-7-(carboxyamino)nonanoate <=> Dethiobiotin. 8-Amino-7-(carboxyamino)nonanoate + ATP <=> Dethiobiotin + ADP + Orthophosphate (R12934, EC 6.3.3.3). Catalysed by dethiobiotin synthetase: BEE12_12745, BEE12_16900.
- Decaprenol phosphate + UDP-N-acetyl-D-glucosamine <=> GlcNAc-pyrophosphoryldecaprenol. UDP-N-acetyl-D-glucosamine + Decaprenol phosphate <=> UMP + GlcNAc-pyrophosphoryldecaprenol (R12075, EC 2.7.8.35). Catalysed by UDP-GlcNAc:undecaprenyl-phosphate/decaprenyl-phosphate GlcNAc-1-phosphate transferase: BEE12_07430.
- S-Adenosyl-L-methionine <=> S-Adenosyl-L-homocysteine. S-Adenosyl-L-methionine + DNA cytosine <=> S-Adenosyl-L-homocysteine + 5-Methylcytosine in DNA (R04858, EC 2.1.1.37). Catalysed by DNA (cytosine-5)-methyltransferase 1: BEE12_18900.
- 1D-myo-Inositol 3-phosphate <=> myo-Inositol. 1D-myo-Inositol 3-phosphate + H2O <=> myo-Inositol + Orthophosphate (R01187, EC 3.1.3.25). Catalysed by myo-inositol-1(or 4)-monophosphatase: BEE12_02100, BEE12_11410, BEE12_16755.
- N4-Acetylaminobutanal <=> 4-Acetamidobutanoate. N4-Acetylaminobutanal + NAD+ + H2O <=> 4-Acetamidobutanoate + NADH + H+ (R05050, EC 1.2.1.3). Catalysed by aldehyde dehydrogenase (NAD+): BEE12_00085.
- 2-Oxo-2,3-dihydrofuran-5-acetate <=> 3-Oxoadipate. 2-Oxo-2,3-dihydrofuran-5-acetate + H2O <=> 3-Oxoadipate (R02991, EC 3.1.1.24). Catalysed by 3-oxoadipate enol-lactonase / 4-carboxymuconolactone decarboxylase: BEE12_22245.
- sn-Glycerol 3-phosphate <=> 1-Acyl-sn-glycerol 3-phosphate. sn-Glycerol 3-phosphate + Acyl-CoA <=> 1-Acyl-sn-glycerol 3-phosphate + CoA (R00851, EC 2.3.1.15). Catalysed by glycerol-3-phosphate O-acyltransferase: BEE12_08075.
- 1-Acyl-sn-glycerol 3-phosphate <=> Phosphatidate. Phosphatidate + CoA <=> 1-Acyl-sn-glycerol 3-phosphate + Acyl-CoA (R02241, EC 2.3.1.51). Catalysed by 1-acyl-sn-glycerol-3-phosphate acyltransferase: BEE12_03800.
- 2,5-Dioxopentanoate <=> 2-Oxoglutarate. 2,5-Dioxopentanoate + NADP+ + H2O <=> 2-Oxoglutarate + NADPH + H+ (R00264, EC 1.2.1.3). Catalysed by aldehyde dehydrogenase (NAD+): BEE12_00085.
- (S)-1-Pyrroline-5-carboxylate <=> L-Proline. L-Proline + NAD+ <=> (S)-1-Pyrroline-5-carboxylate + NADH + H+ (R01248, EC 1.5.1.2). Catalysed by pyrroline-5-carboxylate reductase: BEE12_11270, BEE12_19890.
- Canthaxanthin <=> Phoenicoxanthin. Canthaxanthin + 2 Reduced ferredoxin + H+ + Oxygen <=> Phoenicoxanthin + 2 Oxidized ferredoxin + H2O (R07568, EC 1.14.15.24). Catalysed by beta-carotene 3-hydroxylase: BEE12_19665.
- Phoenicoxanthin <=> Astaxanthin. Phoenicoxanthin + 2 Reduced ferredoxin + H+ + Oxygen <=> Astaxanthin + 2 Oxidized ferredoxin + H2O (R07572, EC 1.14.15.24). Catalysed by beta-carotene 3-hydroxylase: BEE12_19665.
- 1,6-Anhydro-N-acetyl-beta-muramate <=> N-Acetylmuramic acid 6-phosphate. ATP + 1,6-Anhydro-N-acetyl-beta-muramate + H2O <=> ADP + N-Acetylmuramic acid 6-phosphate (R12755, EC 2.7.1.170). Catalysed by anhydro-N-acetylmuramic acid kinase: BEE12_15605.
- Prephenate <=> L-Arogenate. Oxaloacetate + L-Arogenate <=> L-Aspartate + Prephenate (R01731, EC 2.6.1.57). Catalysed by aromatic-amino-acid transaminase: BEE12_08140.
- L-Ornithine <=> D-Ornithine (R00672, EC 5.1.1.10). Catalysed by amino-acid racemase: BEE12_21330.
- L-Arogenate <=> L-Phenylalanine. L-Arogenate <=> L-Phenylalanine + H2O + CO2 (R00691, EC 4.2.1.51, 4.2.1.91). Catalysed by cyclohexadienyl dehydratase: BEE12_03810; chorismate mutase / prephenate dehydratase: BEE12_02580.
- Nitrate <=> Nitrite. Nitrate + Hydroquinone <=> Nitrite + Quinone + H2O (R09497, EC 1.7.5.1). Catalysed by nitrate reductase / nitrite oxidoreductase, alpha subunit: BEE12_02735; nitrate reductase / nitrite oxidoreductase, beta subunit: BEE12_02730; nitrate reductase gamma subunit: BEE12_02720.
- UDP-glucuronate <=> UDP-D-galacturonate (R01385, EC 5.1.3.6). Catalysed by UDP-glucuronate 4-epimerase: BEE12_17600.
- UDP-alpha-D-galactose <=> UDP-alpha-D-galactofuranose (R00505, EC 5.4.99.9). Catalysed by UDP-galactopyranose mutase: BEE12_12105.
- Hexadecanoic acid <=> Palmitoyl-CoA. ATP + Hexadecanoic acid + CoA <=> AMP + Palmitoyl-CoA + Diphosphate (R01280, EC 6.2.1.3). Catalysed by long-chain-fatty-acid---CoA ligase: BEE12_17810.
- Ubiquinone + NADH + H+ => Ubiquinol + NAD+. Ubiquinone + NADH + H+ + 4 H+ <=> Ubiquinol + NAD+ + 4 H+ (R11945, EC 7.1.1.2). Catalysed by NADH-quinone oxidoreductase subunit A: BEE12_01105; NADH-quinone oxidoreductase subunit B: BEE12_01100; NADH-quinone oxidoreductase subunit E: BEE12_01090; NADH-quinone oxidoreductase subunit F: BEE12_01085; NADH-quinone oxidoreductase subunit G: BEE12_01080; NADH-quinone oxidoreductase subunit H: BEE12_01075; NADH-quinone oxidoreductase subunit I: BEE12_01070; NADH-quinone oxidoreductase subunit J: BEE12_01065; NADH-quinone oxidoreductase subunit K: BEE12_01060; NADH-quinone oxidoreductase subunit L: BEE12_01055; NADH-quinone oxidoreductase subunit M: BEE12_01050; NADH-quinone oxidoreductase subunit N: BEE12_01045; NADH-quinone oxidoreductase subunit C/D: BEE12_01095.
- D-Ribose 5-phosphate <=> 5-Phospho-alpha-D-ribose 1-diphosphate. ATP + D-Ribose 5-phosphate <=> AMP + 5-Phospho-alpha-D-ribose 1-diphosphate (R01049, EC 2.7.6.1). Catalysed by ribose-phosphate pyrophosphokinase: BEE12_15025.
- 2-Oxoadipate <=> Glutaryl-CoA. 2-Oxoadipate + CoA + NAD+ <=> Glutaryl-CoA + CO2 + NADH + H+ (R01933, EC 1.2.1.-). Catalysed by dihydrolipoyl dehydrogenase: BEE12_10465; 2-oxoglutarate dehydrogenase E2 component (dihydrolipoamide succinyltransferase): BEE12_12535.
- 3-Dehydroshikimate <=> 3,4-Dihydroxybenzoate. 3-Dehydroshikimate <=> 3,4-Dihydroxybenzoate + H2O (R01627, EC 4.2.1.118). Catalysed by 3-dehydroshikimate dehydratase: BEE12_22265.
- Cadaverine <=> N-Hydroxycadaverine. Cadaverine + FADH2 + Oxygen <=> N-Hydroxycadaverine + FAD + H2O (R13598, EC 1.14.13.-). Catalysed by putrescine/cadaverine/1,3-diaminopropane N-hydroxylase: BEE12_20550.
- Malonyl-[acyl-carrier protein] + Hexadecanoyl-[acp] <=> 3-Oxostearoyl-[acp]. Hexadecanoyl-[acp] + Malonyl-[acyl-carrier protein] <=> 3-Oxostearoyl-[acp] + Acyl-carrier protein + CO2 (R07762, EC 2.3.1.179, 2.3.1.41). Catalysed by 3-oxoacyl-[acyl-carrier-protein] synthase I: BEE12_01305, BEE12_13985; 3-oxoacyl-[acyl-carrier-protein] synthase II: BEE12_14000, BEE12_14235, BEE12_23465.
- 3-Oxostearoyl-[acp] <=> (3R)-3-Hydroxyoctadecanoyl-[acyl-carrier protein]. 3-Oxostearoyl-[acp] + NADPH + H+ <=> (3R)-3-Hydroxyoctadecanoyl-[acyl-carrier protein] + NADP+ (R07763, EC 1.1.1.100). Catalysed by 3-oxoacyl-[acyl-carrier protein] reductase: BEE12_09340, BEE12_13995, fabG.
- (3R)-3-Hydroxyoctadecanoyl-[acyl-carrier protein] <=> (2E)-Octadecenoyl-[acp]. (3R)-3-Hydroxyoctadecanoyl-[acyl-carrier protein] <=> (2E)-Octadecenoyl-[acp] + H2O (R07764, EC 2.3.1.-, 4.2.1.-). Catalysed by 3-hydroxyacyl-[acyl-carrier-protein] dehydratase: BEE12_10750.
- (2E)-Octadecenoyl-[acp] <=> Octadecanoyl-[acyl-carrier protein]. (2E)-Octadecenoyl-[acp] + NADH + H+ <=> Octadecanoyl-[acyl-carrier protein] + NAD+ (R07765, EC 1.3.1.9). Catalysed by enoyl-[acyl-carrier protein] reductase I: BEE12_17300.
- Octanoic acid <=> [Lipoyl-carrier protein E2]-N6-octanoyl-L-lysine. ATP + Octanoic acid + Lipoyl-carrier protein E2 <=> [Lipoyl-carrier protein E2]-N6-octanoyl-L-lysine + AMP + Diphosphate (R12429, EC 6.3.1.20). Catalysed by lipoate---protein ligase: lplA (BEE12_20155).
- Retinol <=> Retinal. Retinol + NAD+ <=> Retinal + NADH + H+ (R02124, EC 1.1.1.1). Catalysed by S-(hydroxymethyl)glutathione dehydrogenase / alcohol dehydrogenase: BEE12_00755; alcohol dehydrogenase, propanol-preferring: BEE12_18030.
- Links beta-Carotene and Zeaxanthin. beta-Carotene + 4 Reduced ferredoxin + 2 H+ + 2 Oxygen <=> Zeaxanthin + 4 Oxidized ferredoxin + 2 H2O (R09747, EC 1.14.15.24). Catalysed by beta-carotene 3-hydroxylase: BEE12_19665.
- CoA <=> Acyl-carrier protein. CoA + Apo-[acyl-carrier protein] <=> Adenosine 3',5'-bisphosphate + Acyl-carrier protein (R01625, EC 2.7.8.7). Catalysed by holo-[acyl-carrier protein] synthase: acpS (BEE12_02195); enterobactin synthetase component D / holo-[acyl-carrier protein] synthase: BEE12_00915.
- Acyl-carrier protein <=> Pantetheine 4'-phosphate. Acyl-carrier protein + H2O <=> Pantetheine 4'-phosphate + Apo-[acyl-carrier protein] (R01623, EC 3.1.4.14). Catalysed by acyl carrier protein phosphodiesterase: BEE12_11415.
- Pantetheine 4'-phosphate <=> Dephospho-CoA. Dephospho-CoA + H2O <=> Pantetheine 4'-phosphate + AMP (R03036, EC 3.6.1.9). Catalysed by nucleoside triphosphate diphosphatase: BEE12_02865.
- (S)-3-Hydroxybutanoyl-CoA <=> (R)-3-Hydroxybutanoyl-CoA (R03276, EC 5.1.2.3). Catalysed by 3-hydroxyacyl-CoA dehydrogenase / enoyl-CoA hydratase / 3-hydroxybutyryl-CoA epimerase: BEE12_01355; 3-hydroxyacyl-CoA dehydrogenase / enoyl-CoA hydratase / 3-hydroxybutyryl-CoA epimerase / enoyl-CoA isomerase: BEE12_07725.
- 3-Oxopropanoate <=> beta-Alanine. beta-Alanine + 2-Oxoglutarate <=> 3-Oxopropanoate + L-Glutamate (R00908, EC 2.6.1.19). Catalysed by 4-aminobutyrate aminotransferase: BEE12_21110; 4-aminobutyrate aminotransferase / (S)-3-amino-2-methylpropionate transaminase / 5-aminovalerate transaminase: BEE12_00030.
- Propanoyl-CoA <=> Propanoyl phosphate. Propanoyl-CoA + Orthophosphate <=> Propanoyl phosphate + CoA (R00921, EC 2.3.1.8). Catalysed by phosphate acetyltransferase: BEE12_01145.
- Propanoyl-CoA <=> 2-Methylacetoacetyl-CoA. Propanoyl-CoA + Acetyl-CoA <=> CoA + 2-Methylacetoacetyl-CoA (R00927, EC 2.3.1.16). Catalysed by acetyl-CoA acyltransferase: BEE12_01360, fadA.
- 2,5-Dichloro-4-oxohex-2-enedioate <=> 2,5-Dichloro-carboxymethylenebut-2-en-4-olide. 2,5-Dichloro-carboxymethylenebut-2-en-4-olide + H2O <=> 2,5-Dichloro-4-oxohex-2-enedioate (R06835, EC 3.1.1.45). Catalysed by carboxymethylenebutenolidase: BEE12_07645.
- Fumarate <=> L-Aspartate. L-Aspartate <=> Fumarate + Ammonia (R00490, EC 4.3.1.1). Catalysed by aspartate ammonia-lyase: BEE12_08950.
- L-Glutamate <=> L-Glutamine. L-Glutamine + H2O <=> L-Glutamate + Ammonia (R00256, EC 3.5.1.2, 6.3.5.5). Catalysed by glutaminase: BEE12_19730; carbamoyl-phosphate synthase large subunit: BEE12_10155; carbamoyl-phosphate synthase small subunit: BEE12_10150.
- 2-Oxoglutaramate <=> 2-Oxoglutarate. 2-Oxoglutaramate + H2O <=> 2-Oxoglutarate + Ammonia (R00269, EC 3.5.1.3). Catalysed by omega-amidase: BEE12_11005.
- L-Glutamate <=> D-Glutamate (R00260, EC 5.1.1.3). Catalysed by glutamate racemase: BEE12_06075.
- 2-Oxoglutarate <=> L-Glutamate. 2 L-Glutamate + NADP+ <=> L-Glutamine + 2-Oxoglutarate + NADPH + H+ (R00114, EC 1.4.1.13). Catalysed by glutamate synthase (NADPH) large chain: BEE12_09045.
- 2-Oxoglutarate <=> L-Glutamate. L-Glutamate + NAD+ + H2O <=> 2-Oxoglutarate + Ammonia + NADH + H+ (R00243, EC 1.4.1.3). Catalysed by glutamate dehydrogenase (NAD(P)+): BEE12_20400.
- 2-Hydroxy-3-oxopropanoate <=> 2-Dehydro-3-deoxy-D-glucarate. 2-Hydroxy-3-oxopropanoate + Pyruvate <=> 2-Dehydro-3-deoxy-D-glucarate (R03277, EC 4.1.2.20). Catalysed by 2-dehydro-3-deoxyglucarate aldolase: BEE12_02895.
- Glyoxylate <=> Glycolate. Glycolate + NADP+ <=> Glyoxylate + NADPH + H+ (R00465, EC 1.1.1.79). Catalysed by glyoxylate/hydroxypyruvate/2-ketogluconate reductase: BEE12_06945; glyoxylate/hydroxypyruvate reductase: BEE12_00040, ghrA.
- (4R)-4-Hydroxy-2-oxoglutarate <=> L-erythro-4-Hydroxyglutamate. L-erythro-4-Hydroxyglutamate + 2-Oxoglutarate <=> (4R)-4-Hydroxy-2-oxoglutarate + L-Glutamate (R05052, EC 2.6.1.1). Catalysed by aspartate aminotransferase: BEE12_13545.
- Glycolaldehyde <=> Glycolate. Glycolaldehyde + NAD+ + H2O <=> Glycolate + NADH + H+ (R01333, EC 1.2.1.21). Catalysed by lactaldehyde dehydrogenase / glycolaldehyde dehydrogenase: BEE12_16995.
- Pyridoxine <=> Pyridoxine phosphate. ATP + Pyridoxine <=> ADP + Pyridoxine phosphate (R01909, EC 2.7.1.35). Catalysed by pyridoxine kinase: BEE12_15795.
- Hydroxypyruvate <=> 2-Hydroxy-3-oxopropanoate (R01394, EC 5.3.1.22). Catalysed by hydroxypyruvate isomerase: BEE12_20820.
- Glycine <=> L-2-Amino-3-oxobutanoic acid. Acetyl-CoA + Glycine <=> CoA + L-2-Amino-3-oxobutanoic acid (R00371, EC 2.3.1.29). Catalysed by glycine C-acetyltransferase: BEE12_06360.
- Glycine <=> L-Threonine. L-Threonine <=> Glycine + Acetaldehyde (R00751, EC 4.1.2.48). Catalysed by threonine aldolase: BEE12_13335.
- L-Threonine <=> L-2-Amino-3-oxobutanoic acid. L-Threonine + NAD+ <=> L-2-Amino-3-oxobutanoic acid + NADH + H+ (R01465, EC 1.1.1.103). Catalysed by threonine 3-dehydrogenase: BEE12_06355.
- Carbamoyl phosphate + Oxamate <=> Oxalureate. Carbamoyl phosphate + Oxamate <=> Orthophosphate + Oxalureate (R02937, EC 2.1.3.5). Catalysed by oxamate carbamoyltransferase: BEE12_10945.
- Pyruvate <=> (S)-Lactate. (S)-Lactate + 2 Ferricytochrome c <=> Pyruvate + 2 Ferrocytochrome c + 2 H+ (R00196, EC 1.1.2.3). Catalysed by L-lactate dehydrogenase (cytochrome): lldD (BEE12_11210).
- Acetate <=> Acetyl adenylate. ATP + Acetate <=> Diphosphate + Acetyl adenylate (R00316, EC 6.2.1.1). Catalysed by acetyl-CoA synthetase: BEE12_08260.
- Acetyl adenylate <=> Acetyl-CoA. Acetyl adenylate + CoA <=> AMP + Acetyl-CoA (R00236, EC 6.2.1.1). Catalysed by acetyl-CoA synthetase: BEE12_08260.
- Acetaldehyde <=> Acetate. Acetaldehyde + NAD+ + H2O <=> Acetate + NADH + H+ (R00710, EC 1.2.1.3). Catalysed by aldehyde dehydrogenase (NAD+): BEE12_00085.
- Acetaldehyde <=> Acetate. Acetaldehyde + NADP+ + H2O <=> Acetate + NADPH + H+ (R00711, EC 1.2.1.-). Catalysed by aldehyde dehydrogenase: BEE12_14665.
- Methylphosphonate <=> alpha-D-Ribose 1-methylphosphonate 5-triphosphate. ATP + Methylphosphonate <=> alpha-D-Ribose 1-methylphosphonate 5-triphosphate + Adenine (R10185, EC 2.7.8.37). Catalysed by alpha-D-ribose 1-methylphosphonate 5-triphosphate synthase subunit PhnL: BEE12_19205; alpha-D-ribose 1-methylphosphonate 5-triphosphate synthase subunit PhnI: BEE12_19220; alpha-D-ribose 1-methylphosphonate 5-triphosphate synthase subunit PhnH: BEE12_19225; alpha-D-ribose 1-methylphosphonate 5-triphosphate synthase subunit PhnG: BEE12_19230.
- alpha-D-Ribose 1-methylphosphonate 5-triphosphate <=> alpha-D-Ribose 1-methylphosphonate 5-phosphate. alpha-D-Ribose 1-methylphosphonate 5-triphosphate + H2O <=> alpha-D-Ribose 1-methylphosphonate 5-phosphate + Diphosphate (R10186, EC 3.6.1.63). Catalysed by alpha-D-ribose 1-methylphosphonate 5-triphosphate diphosphatase: BEE12_19200.
- alpha-D-Ribose 1-methylphosphonate 5-phosphate <=> alpha-D-Ribose 1,2-cyclic phosphate 5-phosphate. alpha-D-Ribose 1-methylphosphonate 5-phosphate + S-Adenosyl-L-methionine + Reduced acceptor <=> alpha-D-Ribose 1,2-cyclic phosphate 5-phosphate + Methane + L-Methionine + 5'-Deoxyadenosine + Acceptor (R10204, EC 4.7.1.1). Catalysed by alpha-D-ribose 1-methylphosphonate 5-phosphate C-P lyase: BEE12_19215.
- alpha-D-Ribose 1,2-cyclic phosphate 5-phosphate <=> D-Ribose 1,5-bisphosphate. alpha-D-Ribose 1,2-cyclic phosphate 5-phosphate + H2O <=> D-Ribose 1,5-bisphosphate (R10205, EC 3.1.4.55). Catalysed by phosphoribosyl 1,2-cyclic phosphate phosphodiesterase: BEE12_19190.
- D-Ribose 1,5-bisphosphate <=> 5-Phospho-alpha-D-ribose 1-diphosphate. D-Ribose 1,5-bisphosphate + ATP <=> 5-Phospho-alpha-D-ribose 1-diphosphate + ADP (R06836, EC 2.7.4.23). Catalysed by ribose 1,5-bisphosphokinase: BEE12_19195.
- Methylglyoxal <=> Pyruvate. Methylglyoxal + NAD+ + H2O <=> Pyruvate + NADH + H+ (R00203, EC 1.2.1.22). Catalysed by lactaldehyde dehydrogenase / glycolaldehyde dehydrogenase: BEE12_16995.
- Acetyl phosphate <=> Acetate. Acetyl phosphate + H2O <=> Acetate + Orthophosphate (R00317, EC 3.6.1.7). Catalysed by acylphosphatase: BEE12_13715.
- Pyruvate <=> Acetyl-CoA. Pyruvate + CoA + NAD+ <=> Acetyl-CoA + CO2 + NADH + H+ (R00209, EC 1.2.1.104). Catalysed by pyruvate dehydrogenase E1 component: BEE12_10455; dihydrolipoyl dehydrogenase: BEE12_10465; pyruvate dehydrogenase E2 component (dihydrolipoyllysine-residue acetyltransferase): aceF (BEE12_10460).
- Pyruvate <=> Acetyl-CoA. Acetyl-CoA + Formate <=> CoA + Pyruvate (R00212, EC 2.3.1.54). Catalysed by formate C-acetyltransferase: BEE12_13430.
- Pyruvate <=> (R)-Lactate. (R)-Lactate + NAD+ <=> Pyruvate + NADH + H+ (R00704, EC 1.1.1.28). Catalysed by D-lactate dehydrogenase (quinone): BEE12_12895; D-lactate dehydrogenase: BEE12_17155.
- Pyruvate <=> L-Cysteine. L-Cysteine + H2O <=> Hydrogen sulfide + Pyruvate + Ammonia (R00782, EC 4.4.1.13). Catalysed by cysteine-S-conjugate beta-lyase: BEE12_03775; cysteine-S-conjugate beta-lyase: BEE12_15945, BEE12_18455.
- L-Cystine <=> Thiocysteine. L-Cystine + H2O <=> Pyruvate + Ammonia + Thiocysteine (R02408, EC 4.4.1.13). Catalysed by cysteine-S-conjugate beta-lyase: BEE12_03775; cysteine-S-conjugate beta-lyase: BEE12_15945, BEE12_18455.
- L-Cysteate <=> 3-Sulfopyruvate. L-Cysteate + 2-Oxoglutarate <=> 3-Sulfopyruvate + L-Glutamate (R02433, EC 2.6.1.1). Catalysed by aspartate aminotransferase: BEE12_13545.
- D-Alanine <=> D-Alanyl-D-alanine. ATP + 2 D-Alanine <=> ADP + Orthophosphate + D-Alanyl-D-alanine (R01150, EC 6.3.2.4). Catalysed by D-alanine-D-alanine ligase: BEE12_04040, ddl (BEE12_10345).
- Pyruvate <=> Mercaptopyruvate. Mercaptopyruvate + Thioredoxin <=> Hydrogen sulfide + Pyruvate + Thioredoxin disulfide (R03105, EC 2.8.1.2). Catalysed by thiosulfate/3-mercaptopyruvate sulfurtransferase: BEE12_02070.
- L-Cysteine <=> D-Cysteine (R00903, EC 5.1.1.10). Catalysed by amino-acid racemase: BEE12_21330.
- D-Cysteine <=> Pyruvate. D-Cysteine + H2O <=> Hydrogen sulfide + Ammonia + Pyruvate (R01874, EC 4.4.1.15). Catalysed by D-cysteine desulfhydrase: BEE12_18650.
- Pyruvate <=> Acetate. Pyruvate + Ubiquinone + H2O <=> Acetate + Ubiquinol + CO2 (R03145, EC 1.2.5.1). Catalysed by pyruvate dehydrogenase (quinone): BEE12_00005, BEE12_13340.
- 3-Sulfinylpyruvate <=> 3-Sulfino-L-alanine. 3-Sulfino-L-alanine + 2-Oxoglutarate <=> 3-Sulfinylpyruvate + L-Glutamate (R02619, EC 2.6.1.1). Catalysed by aspartate aminotransferase: BEE12_13545.
- 3-Sulfino-L-alanine <=> Sulfur dioxide. 3-Sulfino-L-alanine <=> L-Alanine + Sulfur dioxide (R00863, EC 4.1.1.12). Catalysed by aspartate 4-decarboxylase: BEE12_19545.
- L-Cysteine + [Enzyme]-cysteine <=> [Enzyme]-S-sulfanylcysteine. [Enzyme]-cysteine + L-Cysteine <=> [Enzyme]-S-sulfanylcysteine + L-Alanine (R07460, EC 2.8.1.7). Catalysed by cysteine desulfurase: BEE12_02085.
- Pyruvate <=> (R)-Lactate. (R)-Lactate + Quinone <=> Pyruvate + Hydroquinone (R11591, EC 1.1.5.12). Catalysed by D-lactate dehydrogenase (quinone): BEE12_12895.
- Mercaptopyruvate <=> L-Cysteine. L-Cysteine + 2-Oxoglutarate <=> Mercaptopyruvate + Glutamate (R00896, EC 2.6.1.1). Catalysed by aspartate aminotransferase: BEE12_13545.
- Phosphoenolpyruvate <=> Pyruvate. Nucleoside triphosphate + Pyruvate <=> NDP + Phosphoenolpyruvate (R02320, EC 2.7.1.40). Catalysed by pyruvate kinase: BEE12_15480, BEE12_18350.
- Oxaloacetate <=> L-Aspartate. L-Aspartate + H2O + Oxygen <=> Oxaloacetate + Ammonia + Hydrogen peroxide (R00357, EC 1.4.3.16). Catalysed by L-aspartate oxidase: BEE12_02250.
- Glyoxylate <=> Glycolate. Glycolate + NAD+ <=> Glyoxylate + NADH + H+ (R00717, EC 1.1.1.29). Catalysed by glycerate dehydrogenase: BEE12_19720.
- 2-Oxoglutarate <=> Succinyl-CoA. 2-Oxoglutarate + CoA + NAD+ <=> Succinyl-CoA + CO2 + NADH + H+ (R08549, EC 1.2.1.105). Catalysed by 2-oxoglutarate dehydrogenase E1 component: BEE12_12530; dihydrolipoyl dehydrogenase: BEE12_10465; 2-oxoglutarate dehydrogenase E2 component (dihydrolipoamide succinyltransferase): BEE12_12535.
- D-Glutamate <=> D-Glutamine. D-Glutamine + H2O <=> D-Glutamate + Ammonia (R01579, EC 3.5.1.2). Catalysed by glutaminase: BEE12_19730.
- L-Glutamine <=> D-Glutamine (R00579, EC 5.1.1.10). Catalysed by amino-acid racemase: BEE12_21330.
- Long-chain acyl-[acyl-carrier protein] <=> 5'-Methylthioadenosine. Acyl-[acyl-carrier protein] + S-Adenosyl-L-methionine <=> Acyl-carrier protein + 5'-Methylthioadenosine + N-Acyl-L-homoserine lactone (R08940, EC 2.3.1.184). Catalysed by acyl homoserine lactone synthase: BEE12_13825; acyl homoserine lactone synthase: BEE12_09680.
- 2-Methylprop-2-enoyl-CoA <=> (S)-3-Hydroxyisobutyryl-CoA. 2-Methylprop-2-enoyl-CoA + H2O <=> (S)-3-Hydroxyisobutyryl-CoA (R04224, EC 4.2.1.17). Catalysed by 3-hydroxyacyl-CoA dehydrogenase / enoyl-CoA hydratase / 3-hydroxybutyryl-CoA epimerase: BEE12_01355; 3-hydroxyacyl-CoA dehydrogenase / enoyl-CoA hydratase / 3-hydroxybutyryl-CoA epimerase / enoyl-CoA isomerase: BEE12_07725.
- (S)-3-Hydroxyisobutyrate <=> (S)-Methylmalonate semialdehyde. (S)-3-Hydroxyisobutyrate + NAD+ <=> (S)-Methylmalonate semialdehyde + NADH + H+ (R05066, EC 1.1.1.31). Catalysed by 3-hydroxyisobutyrate dehydrogenase: BEE12_16280.
- (S)-Methylmalonate semialdehyde <=> Propanoyl-CoA. (S)-Methylmalonate semialdehyde + CoA + NAD+ <=> Propanoyl-CoA + CO2 + NADH + H+ (R00935, EC 1.2.1.27). Catalysed by malonate-semialdehyde dehydrogenase (acetylating) / methylmalonate-semialdehyde dehydrogenase: BEE12_05585.
- (S)-Methylmalonate semialdehyde <=> Methylmalonate. (S)-Methylmalonate semialdehyde + NAD+ + H2O <=> Methylmalonate + NADH + H+ (R03869, EC 1.2.1.3). Catalysed by aldehyde dehydrogenase (NAD+): BEE12_00085.
- (S)-Methylmalonate semialdehyde <=> L-3-Aminoisobutanoate. L-3-Aminoisobutanoate + 2-Oxoglutarate <=> (S)-Methylmalonate semialdehyde + L-Glutamate (R04188, EC 2.6.1.22). Catalysed by 4-aminobutyrate aminotransferase / (S)-3-amino-2-methylpropionate transaminase / 5-aminovalerate transaminase: BEE12_00030.
- (9Z,12Z,15Z)-Octadecatrienoic acid <=> Phosphatidylcholine. Phosphatidylcholine + H2O <=> 1-Acyl-sn-glycero-3-phosphocholine + (9Z,12Z,15Z)-Octadecatrienoic acid (R07859, EC 3.1.1.4). Catalysed by phospholipase A1/A2: BEE12_07585.
- (9Z,12Z,15Z)-Octadecatrienoic acid <=> Phosphatidylcholine. Phosphatidylcholine + H2O <=> 2-Acyl-sn-glycero-3-phosphocholine + (9Z,12Z,15Z)-Octadecatrienoic acid (R07860, EC 3.1.1.32). Catalysed by phospholipase A1/A2: BEE12_07585.
- D-Phenylalanine <=> Phenylpyruvate. D-Phenylalanine + H2O + Quinone <=> Phenylpyruvate + Ammonia + Hydroquinone (R01374, EC 1.4.5.1). Catalysed by D-amino-acid dehydrogenase: BEE12_17755.
- L-Phenylalanine <=> N-Acetyl-L-phenylalanine. Acetyl-CoA + L-Phenylalanine <=> CoA + N-Acetyl-L-phenylalanine (R00693, EC 2.3.1.53). Catalysed by L-phenylalanine/L-methionine N-acetyltransferase: BEE12_05425, BEE12_05820.
- L-Phenylalanine <=> 2-Phenylacetamide. L-Phenylalanine + Oxygen <=> 2-Phenylacetamide + CO2 (R00698, EC 1.11.1.21). Catalysed by catalase-peroxidase: BEE12_00220.
- Mandelonitrile <=> Prunasin. Prunasin + H2O <=> Mandelonitrile + D-Glucose (R02558, EC 3.2.1.21). Catalysed by beta-glucosidase: BEE12_12900.
- Prunasin <=> Amygdalin. Prunasin + D-Glucose <=> Amygdalin + H2O (R02985, EC 3.2.1.21). Catalysed by beta-glucosidase: BEE12_12900.
- Quercetin <=> Isoquercitrin. Isoquercitrin + H2O <=> Quercetin + beta-D-Glucose (R13065, EC 3.2.1.21). Catalysed by beta-glucosidase: BEE12_12900.
- 4-Coumaryl alcohol <=> p-Hydroxyphenyl lignin (R04007, EC 1.11.1.21). Catalysed by catalase-peroxidase: BEE12_00220.
- Coniferyl alcohol <=> Guaiacyl lignin (R02596, EC 1.11.1.21). Catalysed by catalase-peroxidase: BEE12_00220.
- Sinapyl alcohol <=> Syringyl lignin (R03919, EC 1.11.1.21). Catalysed by catalase-peroxidase: BEE12_00220.
- Itaconate <=> Itaconyl-CoA. ATP + Itaconate + CoA <=> ADP + Orthophosphate + Itaconyl-CoA (R02404, EC 6.2.1.5). Catalysed by succinyl-CoA synthetase alpha subunit: BEE12_12545; succinyl-CoA synthetase beta subunit: BEE12_12540.
- Glycerone phosphate <=> Methylglyoxal. Glycerone phosphate <=> Methylglyoxal + Orthophosphate (R01016, EC 4.2.3.3). Catalysed by methylglyoxal synthase: BEE12_13690.
- 2-Deoxy-5-keto-D-gluconic acid 6-phosphate <=> 2-Deoxy-5-keto-D-gluconic acid. 2-Deoxy-5-keto-D-gluconic acid + ATP <=> 2-Deoxy-5-keto-D-gluconic acid 6-phosphate + ADP (R05661, EC 2.7.1.92). Catalysed by 5-dehydro-2-deoxygluconokinase: BEE12_05570.
- GTP <=> GMP. GTP + H2O <=> GMP + Diphosphate (R00426, EC 3.6.1.9). Catalysed by nucleoside triphosphate diphosphatase: BEE12_02865.
